iML1515_RBA (SchubertP/DeleteriousGenes): Reactions with no subsystem (part 83 of 91)
Organism: Escherichia coli str. K-12 substr. MG1655
5462 reactions and 1613 genes.

- 0.001 N-Formylmethionyl-tRNA [cytosol] + 0.895 GTP [cytosol] + 1.344 H2O [cytosol] + 0.053 L-Alanyl-tRNA(Ala) [cytosol] + 0.001 L-Cysteinyl-tRNA(Cys) [cytosol] + 0.013 L-Aspartyl-tRNA(Asp) [cytosol] + 0.007 L-Glutamyl-tRNA(Glu) [cytosol] + 0.02 L-Phenylalanyl-tRNA(Phe) [cytosol] + 0.039 Glycyl-tRNA(Gly) [cytosol] + 0.008 L-Histidyl-tRNA(His) [cytosol] + 0.05 L-Isoleucyl-tRNA(Ile) [cytosol] + 0.014 L-Lysine-tRNA (Lys) [cytosol] + 0.06 L-Leucyl-tRNA(Leu) [cytosol] + 0.024 L-Methionyl-tRNA (Met) [cytosol] + 0.016 L-Asparaginyl-tRNA(Asn) [cytosol] + 0.02 L-Prolyl-tRNA(Pro) [cytosol] + 0.008 L-Glutaminyl-tRNA(Gln) [cytosol] + 0.005 L-Arginyl-tRNA(Arg) [cytosol] + 0.024 L-Seryl-tRNA(Ser) [cytosol] + 0.023 L-Threonyl-tRNA(Thr) [cytosol] + 0.048 L-Valyl-tRNA(Val) [cytosol] + 0.007 L-Tryptophanyl-tRNA(Trp) [cytosol] + 0.007 L-Tyrosyl-tRNA(Tyr) [cytosol] + 0.447 ATP [cytosol] => 0.025 TRNA(Met) [cytosol] + 0.001 L-Methionine [cytosol] + 0.001 Formate [cytosol] + 0.895 GDP [cytosol] + 1.342 Phosphate [cytosol] + 1.79 H+ [cytosol] + 0.053 TRNA(Ala) [cytosol] + 0.001 TRNA(Cys) [cytosol] + 0.013 TRNA(Asp) [cytosol] + 0.007 TRNA (Glu) [cytosol] + 0.02 TRNA(Phe) [cytosol] + 0.039 TRNA(Gly) [cytosol] + 0.008 TRNA(His) [cytosol] + 0.05 TRNA(Ile) [cytosol] + 0.014 TRNA(Lys) [cytosol] + 0.06 TRNA(Leu) [cytosol] + 0.016 TRNA Asn C10H17O10PR2 [cytosol] + 0.02 TRNA(Pro) [cytosol] + 0.008 TRNA(Gln) [cytosol] + 0.005 TRNA(Arg) [cytosol] + 0.024 TRNA(Ser) [cytosol] + 0.023 TRNA(Thr) [cytosol] + 0.048 TRNA(Val) [cytosol] + 0.007 TRNA(Trp) [cytosol] + 0.007 TRNA(Tyr) [cytosol] + 0.447 capacity pm_translation [cytosol] + 0.447 ADP [cytosol] + 0.0447 capacity pm_folding [cytosol] + macromolecule b4321 (P0AC94) [inner membrane]. production reaction for b4321 (µmol), no gene assigned.
- macromolecule b4321 (P0AC94) [inner membrane] + 15.84 fwd efficiency GLCNt2rpp_iso3_enzyme [cytosol] + 15.84 rev efficiency GLCNt2rpp_iso3_enzyme [cytosol] => 0.447 compartment density for im [inner membrane] + 0.447 compartment density for cell [cell]. GLCNt2rpp_iso3_enzyme concentration (µmol), encoded by gntP.
- macromolecule b4321 (P0AC94) [inner membrane] + 15.84 fwd efficiency FRUURt2rpp_enzyme [cytosol] + 15.84 rev efficiency FRUURt2rpp_enzyme [cytosol] => 0.447 compartment density for im [inner membrane] + 0.447 compartment density for cell [cell]. FRUURt2rpp_enzyme concentration (µmol), encoded by gntP.
- 0.001 N-Formylmethionyl-tRNA + 0.973 GTP + 1.461 H2O + 0.055 L-Alanyl-tRNA(Ala) + 0.01 L-Cysteinyl-tRNA(Cys) + 0.029 L-Aspartyl-tRNA(Asp) + 0.03 L-Glutamyl-tRNA(Glu) + 0.013 L-Phenylalanyl-tRNA(Phe) + 0.034 Glycyl-tRNA(Gly) + 0.013 L-Histidyl-tRNA(His) + 0.023 L-Isoleucyl-tRNA(Ile) + 0.017 L-Lysine-tRNA (Lys) + 0.052 L-Leucyl-tRNA(Leu) + 0.015 L-Methionyl-tRNA (Met) + 0.021 L-Asparaginyl-tRNA(Asn) + 0.024 L-Prolyl-tRNA(Pro) + 0.025 L-Glutaminyl-tRNA(Gln) + 0.026 L-Arginyl-tRNA(Arg) + 0.02 L-Seryl-tRNA(Ser) + 0.024 L-Threonyl-tRNA(Thr) + 0.034 L-Valyl-tRNA(Val) + 0.008 L-Tryptophanyl-tRNA(Trp) + 0.013 L-Tyrosyl-tRNA(Tyr) + 0.486 ATP => 0.016 TRNA(Met) + 0.001 L-Methionine + 0.001 Formate + 0.973 GDP + 1.459 Phosphate + 1.946 H+ + 0.055 TRNA(Ala) + 0.01 TRNA(Cys) + 0.029 TRNA(Asp) + 0.03 TRNA (Glu) + 0.013 TRNA(Phe) + 0.034 TRNA(Gly) + 0.013 TRNA(His) + 0.023 TRNA(Ile) + 0.017 TRNA(Lys) + 0.052 TRNA(Leu) + 0.021 TRNA Asn C10H17O10PR2 + 0.024 TRNA(Pro) + 0.025 TRNA(Gln) + 0.026 TRNA(Arg) + 0.02 TRNA(Ser) + 0.024 TRNA(Thr) + 0.034 TRNA(Val) + 0.008 TRNA(Trp) + 0.013 TRNA(Tyr) + 0.486 capacity pm_translation + 0.486 ADP + 0.0486 capacity pm_folding + macromolecule b4323 (P39160) in the cytosol. production reaction for b4323 (µmol), no gene assigned.
- macromolecule b4323 (P39160) [cytosol] + 17.9784 fwd efficiency MANAO_enzyme [cytosol] + 17.9784 rev efficiency MANAO_enzyme [cytosol] => 0.486 compartment density for c [cytosol] + 0.486 compartment density for cell [cell]. MANAO_enzyme concentration (µmol), encoded by uxuB.
- 0.001 N-Formylmethionyl-tRNA [cytosol] + 0.821 GTP [cytosol] + 1.233 H2O [cytosol] + 0.045 L-Alanyl-tRNA(Ala) [cytosol] + 0.003 L-Cysteinyl-tRNA(Cys) [cytosol] + 0.008 L-Aspartyl-tRNA(Asp) [cytosol] + 0.007 L-Glutamyl-tRNA(Glu) [cytosol] + 0.032 L-Phenylalanyl-tRNA(Phe) [cytosol] + 0.029 Glycyl-tRNA(Gly) [cytosol] + 0.006 L-Histidyl-tRNA(His) [cytosol] + 0.035 L-Isoleucyl-tRNA(Ile) [cytosol] + 0.008 L-Lysine-tRNA (Lys) [cytosol] + 0.053 L-Leucyl-tRNA(Leu) [cytosol] + 0.015 L-Methionyl-tRNA (Met) [cytosol] + 0.01 L-Asparaginyl-tRNA(Asn) [cytosol] + 0.02 L-Prolyl-tRNA(Pro) [cytosol] + 0.012 L-Glutaminyl-tRNA(Gln) [cytosol] + 0.019 L-Arginyl-tRNA(Arg) [cytosol] + 0.026 L-Seryl-tRNA(Ser) [cytosol] + 0.025 L-Threonyl-tRNA(Thr) [cytosol] + 0.042 L-Valyl-tRNA(Val) [cytosol] + 0.009 L-Tryptophanyl-tRNA(Trp) [cytosol] + 0.006 L-Tyrosyl-tRNA(Tyr) [cytosol] + 0.41 ATP [cytosol] => 0.016 TRNA(Met) [cytosol] + 0.001 L-Methionine [cytosol] + 0.001 Formate [cytosol] + 0.821 GDP [cytosol] + 1.231 Phosphate [cytosol] + 1.642 H+ [cytosol] + 0.045 TRNA(Ala) [cytosol] + 0.003 TRNA(Cys) [cytosol] + 0.008 TRNA(Asp) [cytosol] + 0.007 TRNA (Glu) [cytosol] + 0.032 TRNA(Phe) [cytosol] + 0.029 TRNA(Gly) [cytosol] + 0.006 TRNA(His) [cytosol] + 0.035 TRNA(Ile) [cytosol] + 0.008 TRNA(Lys) [cytosol] + 0.053 TRNA(Leu) [cytosol] + 0.01 TRNA Asn C10H17O10PR2 [cytosol] + 0.02 TRNA(Pro) [cytosol] + 0.012 TRNA(Gln) [cytosol] + 0.019 TRNA(Arg) [cytosol] + 0.026 TRNA(Ser) [cytosol] + 0.025 TRNA(Thr) [cytosol] + 0.042 TRNA(Val) [cytosol] + 0.009 TRNA(Trp) [cytosol] + 0.006 TRNA(Tyr) [cytosol] + 0.41 capacity pm_translation [cytosol] + 0.41 ADP [cytosol] + 0.041 capacity pm_folding [cytosol] + macromolecule b4337 (P39386) [inner membrane]. production reaction for b4337 (µmol), no gene assigned.
- macromolecule b4337 (P39386) [inner membrane] + 15.84 fwd efficiency CHOLATEtpp_enzyme [cytosol] => 0.41 compartment density for im [inner membrane] + 0.41 compartment density for cell [cell]. CHOLATEtpp_enzyme concentration (µmol), encoded by mdtM.
- 0.001 N-Formylmethionyl-tRNA + 0.637 GTP + 0.957 H2O + 0.022 L-Alanyl-tRNA(Ala) + 0.005 L-Cysteinyl-tRNA(Cys) + 0.025 L-Aspartyl-tRNA(Asp) + 0.023 L-Glutamyl-tRNA(Glu) + 0.013 L-Phenylalanyl-tRNA(Phe) + 0.022 Glycyl-tRNA(Gly) + 0.008 L-Histidyl-tRNA(His) + 0.024 L-Isoleucyl-tRNA(Ile) + 0.012 L-Lysine-tRNA (Lys) + 0.039 L-Leucyl-tRNA(Leu) + 0.007 L-Methionyl-tRNA (Met) + 0.015 L-Asparaginyl-tRNA(Asn) + 0.01 L-Prolyl-tRNA(Pro) + 0.014 L-Glutaminyl-tRNA(Gln) + 0.017 L-Arginyl-tRNA(Arg) + 0.013 L-Seryl-tRNA(Ser) + 0.017 L-Threonyl-tRNA(Thr) + 0.022 L-Valyl-tRNA(Val) + 0.003 L-Tryptophanyl-tRNA(Trp) + 0.007 L-Tyrosyl-tRNA(Tyr) + 0.318 ATP => 0.008 TRNA(Met) + 0.001 L-Methionine + 0.001 Formate + 0.637 GDP + 0.955 Phosphate + 1.274 H+ + 0.022 TRNA(Ala) + 0.005 TRNA(Cys) + 0.025 TRNA(Asp) + 0.023 TRNA (Glu) + 0.013 TRNA(Phe) + 0.022 TRNA(Gly) + 0.008 TRNA(His) + 0.024 TRNA(Ile) + 0.012 TRNA(Lys) + 0.039 TRNA(Leu) + 0.015 TRNA Asn C10H17O10PR2 + 0.01 TRNA(Pro) + 0.014 TRNA(Gln) + 0.017 TRNA(Arg) + 0.013 TRNA(Ser) + 0.017 TRNA(Thr) + 0.022 TRNA(Val) + 0.003 TRNA(Trp) + 0.007 TRNA(Tyr) + 0.318 capacity pm_translation + 0.318 ADP + 0.0318 capacity pm_folding + macromolecule b4352 (P24203) in the cytosol. production reaction for b4352 (µmol), no gene assigned.
- macromolecule b4352 (P24203) [cytosol] + 11.3256 fwd efficiency NTP3_iso7_enzyme [cytosol] => 0.318 compartment density for c [cytosol] + 0.318 compartment density for cell [cell]. NTP3_iso7_enzyme concentration (µmol), encoded by yjiA.
- 0.001 N-Formylmethionyl-tRNA [cytosol] + 1.433 GTP [cytosol] + 2.151 H2O [cytosol] + 0.076 L-Alanyl-tRNA(Ala) [cytosol] + 0.006 L-Cysteinyl-tRNA(Cys) [cytosol] + 0.019 L-Aspartyl-tRNA(Asp) [cytosol] + 0.019 L-Glutamyl-tRNA(Glu) [cytosol] + 0.039 L-Phenylalanyl-tRNA(Phe) [cytosol] + 0.069 Glycyl-tRNA(Gly) [cytosol] + 0.014 L-Histidyl-tRNA(His) [cytosol] + 0.064 L-Isoleucyl-tRNA(Ile) [cytosol] + 0.027 L-Lysine-tRNA (Lys) [cytosol] + 0.084 L-Leucyl-tRNA(Leu) [cytosol] + 0.026 L-Methionyl-tRNA (Met) [cytosol] + 0.021 L-Asparaginyl-tRNA(Asn) [cytosol] + 0.038 L-Prolyl-tRNA(Pro) [cytosol] + 0.015 L-Glutaminyl-tRNA(Gln) [cytosol] + 0.018 L-Arginyl-tRNA(Arg) [cytosol] + 0.032 L-Seryl-tRNA(Ser) [cytosol] + 0.041 L-Threonyl-tRNA(Thr) [cytosol] + 0.067 L-Valyl-tRNA(Val) [cytosol] + 0.015 L-Tryptophanyl-tRNA(Trp) [cytosol] + 0.026 L-Tyrosyl-tRNA(Tyr) [cytosol] + 0.716 ATP [cytosol] => 0.027 TRNA(Met) [cytosol] + 0.001 L-Methionine [cytosol] + 0.001 Formate [cytosol] + 1.433 GDP [cytosol] + 2.149 Phosphate [cytosol] + 2.866 H+ [cytosol] + 0.076 TRNA(Ala) [cytosol] + 0.006 TRNA(Cys) [cytosol] + 0.019 TRNA(Asp) [cytosol] + 0.019 TRNA (Glu) [cytosol] + 0.039 TRNA(Phe) [cytosol] + 0.069 TRNA(Gly) [cytosol] + 0.014 TRNA(His) [cytosol] + 0.064 TRNA(Ile) [cytosol] + 0.027 TRNA(Lys) [cytosol] + 0.084 TRNA(Leu) [cytosol] + 0.021 TRNA Asn C10H17O10PR2 [cytosol] + 0.038 TRNA(Pro) [cytosol] + 0.015 TRNA(Gln) [cytosol] + 0.018 TRNA(Arg) [cytosol] + 0.032 TRNA(Ser) [cytosol] + 0.041 TRNA(Thr) [cytosol] + 0.067 TRNA(Val) [cytosol] + 0.015 TRNA(Trp) [cytosol] + 0.026 TRNA(Tyr) [cytosol] + 0.716 capacity pm_translation [cytosol] + 0.716 ADP [cytosol] + 0.0716 capacity pm_folding [cytosol] + macromolecule b4354 (P39396) [inner membrane]. production reaction for b4354 (µmol), no gene assigned.
- macromolecule b4354 (P39396) [inner membrane] + 15.84 fwd efficiency PYRt2rpp_iso2_enzyme [cytosol] + 15.84 rev efficiency PYRt2rpp_iso2_enzyme [cytosol] => 0.716 compartment density for im [inner membrane] + 0.716 compartment density for cell [cell]. PYRt2rpp_iso2_enzyme concentration (µmol), encoded by btsT.
- 0.001 N-Formylmethionyl-tRNA [cytosol] + 0.907 GTP [cytosol] + 1.362 H2O [cytosol] + 0.048 L-Alanyl-tRNA(Ala) [cytosol] + 0.009 L-Cysteinyl-tRNA(Cys) [cytosol] + 0.012 L-Aspartyl-tRNA(Asp) [cytosol] + 0.011 L-Glutamyl-tRNA(Glu) [cytosol] + 0.029 L-Phenylalanyl-tRNA(Phe) [cytosol] + 0.04 Glycyl-tRNA(Gly) [cytosol] + 0.005 L-Histidyl-tRNA(His) [cytosol] + 0.038 L-Isoleucyl-tRNA(Ile) [cytosol] + 0.01 L-Lysine-tRNA (Lys) [cytosol] + 0.049 L-Leucyl-tRNA(Leu) [cytosol] + 0.024 L-Methionyl-tRNA (Met) [cytosol] + 0.017 L-Asparaginyl-tRNA(Asn) [cytosol] + 0.021 L-Prolyl-tRNA(Pro) [cytosol] + 0.01 L-Glutaminyl-tRNA(Gln) [cytosol] + 0.024 L-Arginyl-tRNA(Arg) [cytosol] + 0.031 L-Seryl-tRNA(Ser) [cytosol] + 0.026 L-Threonyl-tRNA(Thr) [cytosol] + 0.028 L-Valyl-tRNA(Val) [cytosol] + 0.01 L-Tryptophanyl-tRNA(Trp) [cytosol] + 0.011 L-Tyrosyl-tRNA(Tyr) [cytosol] + 0.453 ATP [cytosol] => 0.025 TRNA(Met) [cytosol] + 0.001 L-Methionine [cytosol] + 0.001 Formate [cytosol] + 0.907 GDP [cytosol] + 1.36 Phosphate [cytosol] + 1.814 H+ [cytosol] + 0.048 TRNA(Ala) [cytosol] + 0.009 TRNA(Cys) [cytosol] + 0.012 TRNA(Asp) [cytosol] + 0.011 TRNA (Glu) [cytosol] + 0.029 TRNA(Phe) [cytosol] + 0.04 TRNA(Gly) [cytosol] + 0.005 TRNA(His) [cytosol] + 0.038 TRNA(Ile) [cytosol] + 0.01 TRNA(Lys) [cytosol] + 0.049 TRNA(Leu) [cytosol] + 0.017 TRNA Asn C10H17O10PR2 [cytosol] + 0.021 TRNA(Pro) [cytosol] + 0.01 TRNA(Gln) [cytosol] + 0.024 TRNA(Arg) [cytosol] + 0.031 TRNA(Ser) [cytosol] + 0.026 TRNA(Thr) [cytosol] + 0.028 TRNA(Val) [cytosol] + 0.01 TRNA(Trp) [cytosol] + 0.011 TRNA(Tyr) [cytosol] + 0.453 capacity pm_translation [cytosol] + 0.453 ADP [cytosol] + 0.0453 capacity pm_folding [cytosol] + macromolecule b4356 (P39398) [inner membrane]. production reaction for b4356 (µmol), no gene assigned.
- macromolecule b4356 (P39398) [inner membrane] + 15.84 fwd efficiency GALCTNLt2pp_enzyme [cytosol] => 0.453 compartment density for im [inner membrane] + 0.453 compartment density for cell [cell]. GALCTNLt2pp_enzyme concentration (µmol), encoded by lgoT.
- 0.001 N-Formylmethionyl-tRNA + 0.681 GTP + 1.023 H2O + 0.039 L-Alanyl-tRNA(Ala) + 0.008 L-Cysteinyl-tRNA(Cys) + 0.016 L-Aspartyl-tRNA(Asp) + 0.02 L-Glutamyl-tRNA(Glu) + 0.013 L-Phenylalanyl-tRNA(Phe) + 0.032 Glycyl-tRNA(Gly) + 0.009 L-Histidyl-tRNA(His) + 0.026 L-Isoleucyl-tRNA(Ile) + 0.016 L-Lysine-tRNA (Lys) + 0.024 L-Leucyl-tRNA(Leu) + 0.008 L-Methionyl-tRNA (Met) + 0.014 L-Asparaginyl-tRNA(Asn) + 0.019 L-Prolyl-tRNA(Pro) + 0.017 L-Glutaminyl-tRNA(Gln) + 0.015 L-Arginyl-tRNA(Arg) + 0.013 L-Seryl-tRNA(Ser) + 0.016 L-Threonyl-tRNA(Thr) + 0.028 L-Valyl-tRNA(Val) + 0.002 L-Tryptophanyl-tRNA(Trp) + 0.005 L-Tyrosyl-tRNA(Tyr) + 0.002 Zinc + 0.34 ATP => 0.009 TRNA(Met) + 0.001 L-Methionine + 0.001 Formate + 0.681 GDP + 1.021 Phosphate + 1.362 H+ + 0.039 TRNA(Ala) + 0.008 TRNA(Cys) + 0.016 TRNA(Asp) + 0.02 TRNA (Glu) + 0.013 TRNA(Phe) + 0.032 TRNA(Gly) + 0.009 TRNA(His) + 0.026 TRNA(Ile) + 0.016 TRNA(Lys) + 0.024 TRNA(Leu) + 0.014 TRNA Asn C10H17O10PR2 + 0.019 TRNA(Pro) + 0.017 TRNA(Gln) + 0.015 TRNA(Arg) + 0.013 TRNA(Ser) + 0.016 TRNA(Thr) + 0.028 TRNA(Val) + 0.002 TRNA(Trp) + 0.005 TRNA(Tyr) + 0.34 capacity pm_translation + 0.34 ADP + 0.034 capacity pm_folding + macromolecule b4358 (P39400) in the cytosol. production reaction for b4358 (µmol), no gene assigned.
- macromolecule b4358 (P39400) [cytosol] + 19.3882 fwd efficiency GALCTLO_enzyme [cytosol] => 0.34 compartment density for c [cytosol] + 0.34 compartment density for cell [cell]. GALCTLO_enzyme concentration (µmol), encoded by lgoD.
- 0.001 N-Formylmethionyl-tRNA + 0.525 GTP + 0.789 H2O + 0.021 L-Alanyl-tRNA(Ala) + 0.006 L-Cysteinyl-tRNA(Cys) + 0.011 L-Aspartyl-tRNA(Asp) + 0.018 L-Glutamyl-tRNA(Glu) + 0.006 L-Phenylalanyl-tRNA(Phe) + 0.009 Glycyl-tRNA(Gly) + 0.01 L-Histidyl-tRNA(His) + 0.011 L-Isoleucyl-tRNA(Ile) + 0.008 L-Lysine-tRNA (Lys) + 0.036 L-Leucyl-tRNA(Leu) + 0.008 L-Methionyl-tRNA (Met) + 0.01 L-Asparaginyl-tRNA(Asn) + 0.016 L-Prolyl-tRNA(Pro) + 0.014 L-Glutaminyl-tRNA(Gln) + 0.016 L-Arginyl-tRNA(Arg) + 0.012 L-Seryl-tRNA(Ser) + 0.017 L-Threonyl-tRNA(Thr) + 0.017 L-Valyl-tRNA(Val) + 0.008 L-Tryptophanyl-tRNA(Trp) + 0.008 L-Tyrosyl-tRNA(Tyr) + 0.001 [2Fe-2S] iron-sulfur cluster + 0.262 ATP => 0.009 TRNA(Met) + 0.001 L-Methionine + 0.001 Formate + 0.525 GDP + 0.787 Phosphate + 1.05 H+ + 0.021 TRNA(Ala) + 0.006 TRNA(Cys) + 0.011 TRNA(Asp) + 0.018 TRNA (Glu) + 0.006 TRNA(Phe) + 0.009 TRNA(Gly) + 0.01 TRNA(His) + 0.011 TRNA(Ile) + 0.008 TRNA(Lys) + 0.036 TRNA(Leu) + 0.01 TRNA Asn C10H17O10PR2 + 0.016 TRNA(Pro) + 0.014 TRNA(Gln) + 0.016 TRNA(Arg) + 0.012 TRNA(Ser) + 0.017 TRNA(Thr) + 0.017 TRNA(Val) + 0.008 TRNA(Trp) + 0.008 TRNA(Tyr) + 0.262 capacity pm_translation + 0.262 ADP + 0.0262 capacity pm_folding + macromolecule b4367 (P39405) in the cytosol. production reaction for b4367 (µmol), no gene assigned.
- macromolecule b4367 (P39405) [cytosol] + 9.40896 fwd efficiency FEOXAMR2_enzyme [cytosol] => 0.262 compartment density for c [cytosol] + 0.262 compartment density for cell [cell]. FEOXAMR2_enzyme concentration (µmol), encoded by fhuF.
- macromolecule b4367 (P39405) [cytosol] + 9.40896 fwd efficiency FEOXAMR1_enzyme [cytosol] => 0.262 compartment density for c [cytosol] + 0.262 compartment density for cell [cell]. FEOXAMR1_enzyme concentration (µmol), encoded by fhuF.
- macromolecule b4367 (P39405) [cytosol] + 9.40896 fwd efficiency FEOXAMR3_enzyme [cytosol] => 0.262 compartment density for c [cytosol] + 0.262 compartment density for cell [cell]. FEOXAMR3_enzyme concentration (µmol), encoded by fhuF.
- 0.001 N-Formylmethionyl-tRNA + 0.275 GTP + 0.414 H2O + 0.015 L-Alanyl-tRNA(Ala) + 0.002 L-Cysteinyl-tRNA(Cys) + 0.009 L-Aspartyl-tRNA(Asp) + 0.005 L-Glutamyl-tRNA(Glu) + 0.002 L-Phenylalanyl-tRNA(Phe) + 0.006 Glycyl-tRNA(Gly) + 0.003 L-Histidyl-tRNA(His) + 0.006 L-Isoleucyl-tRNA(Ile) + 0.001 L-Lysine-tRNA (Lys) + 0.019 L-Leucyl-tRNA(Leu) + 0.003 L-Methionyl-tRNA (Met) + 0.004 L-Asparaginyl-tRNA(Asn) + 0.011 L-Prolyl-tRNA(Pro) + 0.011 L-Glutaminyl-tRNA(Gln) + 0.01 L-Arginyl-tRNA(Arg) + 0.008 L-Seryl-tRNA(Ser) + 0.009 L-Threonyl-tRNA(Thr) + 0.008 L-Valyl-tRNA(Val) + 0.004 L-Tryptophanyl-tRNA(Trp) + 0.001 L-Tyrosyl-tRNA(Tyr) + 0.137 ATP => 0.004 TRNA(Met) + 0.001 L-Methionine + 0.001 Formate + 0.275 GDP + 0.412 Phosphate + 0.55 H+ + 0.015 TRNA(Ala) + 0.002 TRNA(Cys) + 0.009 TRNA(Asp) + 0.005 TRNA (Glu) + 0.002 TRNA(Phe) + 0.006 TRNA(Gly) + 0.003 TRNA(His) + 0.006 TRNA(Ile) + 0.001 TRNA(Lys) + 0.019 TRNA(Leu) + 0.004 TRNA Asn C10H17O10PR2 + 0.011 TRNA(Pro) + 0.011 TRNA(Gln) + 0.01 TRNA(Arg) + 0.008 TRNA(Ser) + 0.009 TRNA(Thr) + 0.008 TRNA(Val) + 0.004 TRNA(Trp) + 0.001 TRNA(Tyr) + 0.137 capacity pm_translation + 0.137 ADP + 0.0137 capacity pm_folding + macromolecule b4372 (P28632) in the cytosol. production reaction for b4372 (µmol), no gene assigned.
- 0.001 N-Formylmethionyl-tRNA + 0.451 GTP + 0.678 H2O + 0.02 L-Alanyl-tRNA(Ala) + 0.003 L-Cysteinyl-tRNA(Cys) + 0.014 L-Aspartyl-tRNA(Asp) + 0.016 L-Glutamyl-tRNA(Glu) + 0.013 L-Phenylalanyl-tRNA(Phe) + 0.016 Glycyl-tRNA(Gly) + 0.005 L-Histidyl-tRNA(His) + 0.013 L-Isoleucyl-tRNA(Ile) + 0.008 L-Lysine-tRNA (Lys) + 0.025 L-Leucyl-tRNA(Leu) + 0.004 L-Methionyl-tRNA (Met) + 0.012 L-Asparaginyl-tRNA(Asn) + 0.008 L-Prolyl-tRNA(Pro) + 0.011 L-Glutaminyl-tRNA(Gln) + 0.01 L-Arginyl-tRNA(Arg) + 0.011 L-Seryl-tRNA(Ser) + 0.013 L-Threonyl-tRNA(Thr) + 0.012 L-Valyl-tRNA(Val) + 0.006 L-Tryptophanyl-tRNA(Trp) + 0.005 L-Tyrosyl-tRNA(Tyr) + 0.001 Manganese + 0.225 ATP => 0.005 TRNA(Met) + 0.001 L-Methionine + 0.001 Formate + 0.451 GDP + 0.676 Phosphate + 0.902 H+ + 0.02 TRNA(Ala) + 0.003 TRNA(Cys) + 0.014 TRNA(Asp) + 0.016 TRNA (Glu) + 0.013 TRNA(Phe) + 0.016 TRNA(Gly) + 0.005 TRNA(His) + 0.013 TRNA(Ile) + 0.008 TRNA(Lys) + 0.025 TRNA(Leu) + 0.012 TRNA Asn C10H17O10PR2 + 0.008 TRNA(Pro) + 0.011 TRNA(Gln) + 0.01 TRNA(Arg) + 0.011 TRNA(Ser) + 0.013 TRNA(Thr) + 0.012 TRNA(Val) + 0.006 TRNA(Trp) + 0.005 TRNA(Tyr) + 0.225 capacity pm_translation + 0.225 ADP + 0.0225 capacity pm_folding + macromolecule b4374 (P0A8Y1) in the cytosol. production reaction for b4374 (µmol), no gene assigned.
- macromolecule b4374 (P0A8Y1) [cytosol] + 50.593 fwd efficiency NTD5_iso4_enzyme [cytosol] => 0.225 compartment density for c [cytosol] + 0.225 compartment density for cell [cell]. NTD5_iso4_enzyme concentration (µmol), encoded by yjjG.
- macromolecule b4374 (P0A8Y1) [cytosol] + 50.593 fwd efficiency NTD1_iso4_enzyme [cytosol] => 0.225 compartment density for c [cytosol] + 0.225 compartment density for cell [cell]. NTD1_iso4_enzyme concentration (µmol), encoded by yjjG.
- macromolecule b4374 (P0A8Y1) [cytosol] + 40.1702 fwd efficiency NTD2_iso3_enzyme [cytosol] => 0.225 compartment density for c [cytosol] + 0.225 compartment density for cell [cell]. NTD2_iso3_enzyme concentration (µmol), encoded by yjjG.
- 0.001 N-Formylmethionyl-tRNA + 0.519 GTP + 0.78 H2O + 0.04 L-Alanyl-tRNA(Ala) + 0.004 L-Cysteinyl-tRNA(Cys) + 0.02 L-Aspartyl-tRNA(Asp) + 0.016 L-Glutamyl-tRNA(Glu) + 0.008 L-Phenylalanyl-tRNA(Phe) + 0.018 Glycyl-tRNA(Gly) + 0.004 L-Histidyl-tRNA(His) + 0.019 L-Isoleucyl-tRNA(Ile) + 0.019 L-Lysine-tRNA (Lys) + 0.022 L-Leucyl-tRNA(Leu) + 0.006 L-Methionyl-tRNA (Met) + 0.007 L-Asparaginyl-tRNA(Asn) + 0.008 L-Prolyl-tRNA(Pro) + 0.004 L-Glutaminyl-tRNA(Gln) + 0.012 L-Arginyl-tRNA(Arg) + 0.012 L-Seryl-tRNA(Ser) + 0.017 L-Threonyl-tRNA(Thr) + 0.016 L-Valyl-tRNA(Val) + 0.001 L-Tryptophanyl-tRNA(Trp) + 0.006 L-Tyrosyl-tRNA(Tyr) + 0.259 ATP => 0.007 TRNA(Met) + 0.001 L-Methionine + 0.001 Formate + 0.519 GDP + 0.778 Phosphate + 1.038 H+ + 0.04 TRNA(Ala) + 0.004 TRNA(Cys) + 0.02 TRNA(Asp) + 0.016 TRNA (Glu) + 0.008 TRNA(Phe) + 0.018 TRNA(Gly) + 0.004 TRNA(His) + 0.019 TRNA(Ile) + 0.019 TRNA(Lys) + 0.022 TRNA(Leu) + 0.007 TRNA Asn C10H17O10PR2 + 0.008 TRNA(Pro) + 0.004 TRNA(Gln) + 0.012 TRNA(Arg) + 0.012 TRNA(Ser) + 0.017 TRNA(Thr) + 0.016 TRNA(Val) + 0.001 TRNA(Trp) + 0.006 TRNA(Tyr) + 0.259 capacity pm_translation + 0.259 ADP + 0.0259 capacity pm_folding + macromolecule b4381 (P0A6L0) in the cytosol. production reaction for b4381 (µmol), no gene assigned.
- macromolecule b4381 (P0A6L0) [cytosol] + 16.3944 fwd efficiency DRPA_enzyme [cytosol] => 0.259 compartment density for c [cytosol] + 0.259 compartment density for cell [cell]. DRPA_enzyme concentration (µmol), encoded by deoC.
- 0.001 N-Formylmethionyl-tRNA + 0.881 GTP + 1.323 H2O + 0.056 L-Alanyl-tRNA(Ala) + 0.002 L-Cysteinyl-tRNA(Cys) + 0.033 L-Aspartyl-tRNA(Asp) + 0.024 L-Glutamyl-tRNA(Glu) + 0.016 L-Phenylalanyl-tRNA(Phe) + 0.039 Glycyl-tRNA(Gly) + 0.006 L-Histidyl-tRNA(His) + 0.027 L-Isoleucyl-tRNA(Ile) + 0.022 L-Lysine-tRNA (Lys) + 0.036 L-Leucyl-tRNA(Leu) + 0.02 L-Methionyl-tRNA (Met) + 0.012 L-Asparaginyl-tRNA(Asn) + 0.015 L-Prolyl-tRNA(Pro) + 0.011 L-Glutaminyl-tRNA(Gln) + 0.024 L-Arginyl-tRNA(Arg) + 0.023 L-Seryl-tRNA(Ser) + 0.029 L-Threonyl-tRNA(Thr) + 0.034 L-Valyl-tRNA(Val) + 0.002 L-Tryptophanyl-tRNA(Trp) + 0.009 L-Tyrosyl-tRNA(Tyr) + 0.44 ATP => 0.021 TRNA(Met) + 0.001 L-Methionine + 0.001 Formate + 0.881 GDP + 1.321 Phosphate + 1.762 H+ + 0.056 TRNA(Ala) + 0.002 TRNA(Cys) + 0.033 TRNA(Asp) + 0.024 TRNA (Glu) + 0.016 TRNA(Phe) + 0.039 TRNA(Gly) + 0.006 TRNA(His) + 0.027 TRNA(Ile) + 0.022 TRNA(Lys) + 0.036 TRNA(Leu) + 0.012 TRNA Asn C10H17O10PR2 + 0.015 TRNA(Pro) + 0.011 TRNA(Gln) + 0.024 TRNA(Arg) + 0.023 TRNA(Ser) + 0.029 TRNA(Thr) + 0.034 TRNA(Val) + 0.002 TRNA(Trp) + 0.009 TRNA(Tyr) + 0.44 capacity pm_translation + 0.44 ADP + 0.044 capacity pm_folding + macromolecule b4382 (P07650) in the cytosol. production reaction for b4382 (µmol), no gene assigned.
- 2 macromolecule b4382 (P07650) [cytosol] + 243.936 fwd efficiency DURIPP_iso1_enzyme [cytosol] + 243.936 rev efficiency DURIPP_iso1_enzyme [cytosol] => 0.88 compartment density for c [cytosol] + 0.88 compartment density for cell [cell]. DURIPP_iso1_enzyme concentration (µmol), encoded by deoA.
- 2 macromolecule b4382 (P07650) [cytosol] + 125.77 fwd efficiency TMDPP_enzyme [cytosol] + 125.77 rev efficiency TMDPP_enzyme [cytosol] => 0.88 compartment density for c [cytosol] + 0.88 compartment density for cell [cell]. TMDPP_enzyme concentration (µmol), encoded by deoA.
- 0.001 N-Formylmethionyl-tRNA + 0.815 GTP + 1.224 H2O + 0.037 L-Alanyl-tRNA(Ala) + 0.006 L-Cysteinyl-tRNA(Cys) + 0.031 L-Aspartyl-tRNA(Asp) + 0.029 L-Glutamyl-tRNA(Glu) + 0.02 L-Phenylalanyl-tRNA(Phe) + 0.046 Glycyl-tRNA(Gly) + 0.015 L-Histidyl-tRNA(His) + 0.022 L-Isoleucyl-tRNA(Ile) + 0.022 L-Lysine-tRNA (Lys) + 0.035 L-Leucyl-tRNA(Leu) + 0.009 L-Methionyl-tRNA (Met) + 0.014 L-Asparaginyl-tRNA(Asn) + 0.017 L-Prolyl-tRNA(Pro) + 0.007 L-Glutaminyl-tRNA(Gln) + 0.017 L-Arginyl-tRNA(Arg) + 0.017 L-Seryl-tRNA(Ser) + 0.025 L-Threonyl-tRNA(Thr) + 0.022 L-Valyl-tRNA(Val) + 0.005 L-Tryptophanyl-tRNA(Trp) + 0.011 L-Tyrosyl-tRNA(Tyr) + 0.002 Manganese + 0.407 ATP => 0.01 TRNA(Met) + 0.001 L-Methionine + 0.001 Formate + 0.815 GDP + 1.222 Phosphate + 1.63 H+ + 0.037 TRNA(Ala) + 0.006 TRNA(Cys) + 0.031 TRNA(Asp) + 0.029 TRNA (Glu) + 0.02 TRNA(Phe) + 0.046 TRNA(Gly) + 0.015 TRNA(His) + 0.022 TRNA(Ile) + 0.022 TRNA(Lys) + 0.035 TRNA(Leu) + 0.014 TRNA Asn C10H17O10PR2 + 0.017 TRNA(Pro) + 0.007 TRNA(Gln) + 0.017 TRNA(Arg) + 0.017 TRNA(Ser) + 0.025 TRNA(Thr) + 0.022 TRNA(Val) + 0.005 TRNA(Trp) + 0.011 TRNA(Tyr) + 0.407 capacity pm_translation + 0.407 ADP + 0.0407 capacity pm_folding + macromolecule b4383 (P0A6K6) in the cytosol. production reaction for b4383 (µmol), no gene assigned.
- macromolecule b4383 (P0A6K6) [cytosol] + 52.9373 fwd efficiency PPM2_enzyme [cytosol] + 52.9373 rev efficiency PPM2_enzyme [cytosol] => 0.407 compartment density for c [cytosol] + 0.407 compartment density for cell [cell]. PPM2_enzyme concentration (µmol), encoded by deoB.
- macromolecule b4383 (P0A6K6) [cytosol] + 12.7354 fwd efficiency PPM_enzyme [cytosol] + 1.27354 rev efficiency PPM_enzyme [cytosol] => 0.407 compartment density for c [cytosol] + 0.407 compartment density for cell [cell]. PPM_enzyme concentration (µmol), encoded by deoB.
- 0.001 N-Formylmethionyl-tRNA + 0.479 GTP + 0.72 H2O + 0.026 L-Alanyl-tRNA(Ala) + 0.004 L-Cysteinyl-tRNA(Cys) + 0.019 L-Aspartyl-tRNA(Asp) + 0.014 L-Glutamyl-tRNA(Glu) + 0.012 L-Phenylalanyl-tRNA(Phe) + 0.023 Glycyl-tRNA(Gly) + 0.006 L-Histidyl-tRNA(His) + 0.018 L-Isoleucyl-tRNA(Ile) + 0.014 L-Lysine-tRNA (Lys) + 0.015 L-Leucyl-tRNA(Leu) + 0.012 L-Methionyl-tRNA (Met) + 0.007 L-Asparaginyl-tRNA(Asn) + 0.006 L-Prolyl-tRNA(Pro) + 0.002 L-Glutaminyl-tRNA(Gln) + 0.012 L-Arginyl-tRNA(Arg) + 0.009 L-Seryl-tRNA(Ser) + 0.014 L-Threonyl-tRNA(Thr) + 0.02 L-Valyl-tRNA(Val) + 0.006 L-Tyrosyl-tRNA(Tyr) + 0.239 ATP => 0.013 TRNA(Met) + 0.001 L-Methionine + 0.001 Formate + 0.479 GDP + 0.718 Phosphate + 0.958 H+ + 0.026 TRNA(Ala) + 0.004 TRNA(Cys) + 0.019 TRNA(Asp) + 0.014 TRNA (Glu) + 0.012 TRNA(Phe) + 0.023 TRNA(Gly) + 0.006 TRNA(His) + 0.018 TRNA(Ile) + 0.014 TRNA(Lys) + 0.015 TRNA(Leu) + 0.007 TRNA Asn C10H17O10PR2 + 0.006 TRNA(Pro) + 0.002 TRNA(Gln) + 0.012 TRNA(Arg) + 0.009 TRNA(Ser) + 0.014 TRNA(Thr) + 0.02 TRNA(Val) + 0.006 TRNA(Tyr) + 0.239 capacity pm_translation + 0.239 ADP + 0.0239 capacity pm_folding + macromolecule b4384 (P0ABP8) in the cytosol. production reaction for b4384 (µmol), no gene assigned.
- 6 macromolecule b4384 (P0ABP8) [cytosol] + 402.209 fwd efficiency PUNP3_iso2_enzyme [cytosol] + 402.209 rev efficiency PUNP3_iso2_enzyme [cytosol] => 1.434 compartment density for c [cytosol] + 1.434 compartment density for cell [cell]. PUNP3_iso2_enzyme concentration (µmol), encoded by deoD.
- 6 macromolecule b4384 (P0ABP8) [cytosol] + 1155.78 fwd efficiency PUNP6_iso2_enzyme [cytosol] + 1155.78 rev efficiency PUNP6_iso2_enzyme [cytosol] => 1.434 compartment density for c [cytosol] + 1.434 compartment density for cell [cell]. PUNP6_iso2_enzyme concentration (µmol), encoded by deoD.
- 6 macromolecule b4384 (P0ABP8) [cytosol] + 1180.59 fwd efficiency PUNP4_iso2_enzyme [cytosol] + 1180.59 rev efficiency PUNP4_iso2_enzyme [cytosol] => 1.434 compartment density for c [cytosol] + 1.434 compartment density for cell [cell]. PUNP4_iso2_enzyme concentration (µmol), encoded by deoD.
- 6 macromolecule b4384 (P0ABP8) [cytosol] + 523.956 fwd efficiency PUNP2_enzyme [cytosol] + 523.956 rev efficiency PUNP2_enzyme [cytosol] => 1.434 compartment density for c [cytosol] + 1.434 compartment density for cell [cell]. PUNP2_enzyme concentration (µmol), encoded by deoD.
- 6 macromolecule b4384 (P0ABP8) [cytosol] + 925.024 fwd efficiency DURIPP_iso2_enzyme [cytosol] + 925.024 rev efficiency DURIPP_iso2_enzyme [cytosol] => 1.434 compartment density for c [cytosol] + 1.434 compartment density for cell [cell]. DURIPP_iso2_enzyme concentration (µmol), encoded by deoD.
- 6 macromolecule b4384 (P0ABP8) [cytosol] + 327.033 fwd efficiency PUNP1_enzyme [cytosol] + 327.033 rev efficiency PUNP1_enzyme [cytosol] => 1.434 compartment density for c [cytosol] + 1.434 compartment density for cell [cell]. PUNP1_enzyme concentration (µmol), encoded by deoD.
- 6 macromolecule b4384 (P0ABP8) [cytosol] + 267.348 fwd efficiency PUNP5_iso2_enzyme [cytosol] + 267.348 rev efficiency PUNP5_iso2_enzyme [cytosol] => 1.434 compartment density for c [cytosol] + 1.434 compartment density for cell [cell]. PUNP5_iso2_enzyme concentration (µmol), encoded by deoD.
- 0.001 N-Formylmethionyl-tRNA + 0.677 GTP + 1.017 H2O + 0.033 L-Alanyl-tRNA(Ala) + 0.006 L-Cysteinyl-tRNA(Cys) + 0.017 L-Aspartyl-tRNA(Asp) + 0.028 L-Glutamyl-tRNA(Glu) + 0.017 L-Phenylalanyl-tRNA(Phe) + 0.022 Glycyl-tRNA(Gly) + 0.008 L-Histidyl-tRNA(His) + 0.011 L-Isoleucyl-tRNA(Ile) + 0.013 L-Lysine-tRNA (Lys) + 0.036 L-Leucyl-tRNA(Leu) + 0.006 L-Methionyl-tRNA (Met) + 0.017 L-Asparaginyl-tRNA(Asn) + 0.013 L-Prolyl-tRNA(Pro) + 0.011 L-Glutaminyl-tRNA(Gln) + 0.025 L-Arginyl-tRNA(Arg) + 0.02 L-Seryl-tRNA(Ser) + 0.021 L-Threonyl-tRNA(Thr) + 0.021 L-Valyl-tRNA(Val) + 0.007 L-Tryptophanyl-tRNA(Trp) + 0.006 L-Tyrosyl-tRNA(Tyr) + 0.338 ATP => 0.007 TRNA(Met) + 0.001 L-Methionine + 0.001 Formate + 0.677 GDP + 1.015 Phosphate + 1.354 H+ + 0.033 TRNA(Ala) + 0.006 TRNA(Cys) + 0.017 TRNA(Asp) + 0.028 TRNA (Glu) + 0.017 TRNA(Phe) + 0.022 TRNA(Gly) + 0.008 TRNA(His) + 0.011 TRNA(Ile) + 0.013 TRNA(Lys) + 0.036 TRNA(Leu) + 0.017 TRNA Asn C10H17O10PR2 + 0.013 TRNA(Pro) + 0.011 TRNA(Gln) + 0.025 TRNA(Arg) + 0.02 TRNA(Ser) + 0.021 TRNA(Thr) + 0.021 TRNA(Val) + 0.007 TRNA(Trp) + 0.006 TRNA(Tyr) + 0.338 capacity pm_translation + 0.338 ADP + 0.0338 capacity pm_folding + macromolecule b4386 (P32099) in the cytosol. production reaction for b4386 (µmol), no gene assigned.
- macromolecule b4386 (P32099) [cytosol] + 19.2139 fwd efficiency LIPATPT_enzyme [cytosol] => 0.338 compartment density for c [cytosol] + 0.338 compartment density for cell [cell]. LIPATPT_enzyme concentration (µmol), encoded by lplA.
- macromolecule b4386 (P32099) [cytosol] + 10.2168 fwd efficiency OCTNLL_enzyme [cytosol] => 0.338 compartment density for c [cytosol] + 0.338 compartment density for cell [cell]. OCTNLL_enzyme concentration (µmol), encoded by lplA.
- macromolecule b4386 (P32099) [cytosol] + 10.2168 fwd efficiency LIPAMPL_enzyme [cytosol] => 0.338 compartment density for c [cytosol] + 0.338 compartment density for cell [cell]. LIPAMPL_enzyme concentration (µmol), encoded by lplA.
- 0.001 N-Formylmethionyl-tRNA + 0.645 GTP + 0.969 H2O + 0.037 L-Alanyl-tRNA(Ala) + 0.004 L-Cysteinyl-tRNA(Cys) + 0.019 L-Aspartyl-tRNA(Asp) + 0.019 L-Glutamyl-tRNA(Glu) + 0.006 L-Phenylalanyl-tRNA(Phe) + 0.027 Glycyl-tRNA(Gly) + 0.005 L-Histidyl-tRNA(His) + 0.019 L-Isoleucyl-tRNA(Ile) + 0.016 L-Lysine-tRNA (Lys) + 0.043 L-Leucyl-tRNA(Leu) + 0.011 L-Methionyl-tRNA (Met) + 0.008 L-Asparaginyl-tRNA(Asn) + 0.013 L-Prolyl-tRNA(Pro) + 0.013 L-Glutaminyl-tRNA(Gln) + 0.016 L-Arginyl-tRNA(Arg) + 0.012 L-Seryl-tRNA(Ser) + 0.019 L-Threonyl-tRNA(Thr) + 0.022 L-Valyl-tRNA(Val) + 0.005 L-Tryptophanyl-tRNA(Trp) + 0.008 L-Tyrosyl-tRNA(Tyr) + 0.001 Magnesium + 0.322 ATP => 0.012 TRNA(Met) + 0.001 L-Methionine + 0.001 Formate + 0.645 GDP + 0.967 Phosphate + 1.29 H+ + 0.037 TRNA(Ala) + 0.004 TRNA(Cys) + 0.019 TRNA(Asp) + 0.019 TRNA (Glu) + 0.006 TRNA(Phe) + 0.027 TRNA(Gly) + 0.005 TRNA(His) + 0.019 TRNA(Ile) + 0.016 TRNA(Lys) + 0.043 TRNA(Leu) + 0.008 TRNA Asn C10H17O10PR2 + 0.013 TRNA(Pro) + 0.013 TRNA(Gln) + 0.016 TRNA(Arg) + 0.012 TRNA(Ser) + 0.019 TRNA(Thr) + 0.022 TRNA(Val) + 0.005 TRNA(Trp) + 0.008 TRNA(Tyr) + 0.322 capacity pm_translation + 0.322 ADP + 0.0322 capacity pm_folding + macromolecule b4388 (P0AGB0) in the cytosol. production reaction for b4388 (µmol), no gene assigned.
- macromolecule b4388 (P0AGB0) [cytosol] + 217.642 fwd efficiency PSP_L_enzyme [cytosol] => 0.322 compartment density for c [cytosol] + 0.322 compartment density for cell [cell]. PSP_L_enzyme concentration (µmol), encoded by serB.
- 0.001 N-Formylmethionyl-tRNA + 0.821 GTP + 1.233 H2O + 0.026 L-Alanyl-tRNA(Ala) + 0.004 L-Cysteinyl-tRNA(Cys) + 0.025 L-Aspartyl-tRNA(Asp) + 0.033 L-Glutamyl-tRNA(Glu) + 0.025 L-Phenylalanyl-tRNA(Phe) + 0.025 Glycyl-tRNA(Gly) + 0.01 L-Histidyl-tRNA(His) + 0.025 L-Isoleucyl-tRNA(Ile) + 0.024 L-Lysine-tRNA (Lys) + 0.036 L-Leucyl-tRNA(Leu) + 0.011 L-Methionyl-tRNA (Met) + 0.014 L-Asparaginyl-tRNA(Asn) + 0.015 L-Prolyl-tRNA(Pro) + 0.022 L-Glutaminyl-tRNA(Gln) + 0.022 L-Arginyl-tRNA(Arg) + 0.023 L-Seryl-tRNA(Ser) + 0.02 L-Threonyl-tRNA(Thr) + 0.025 L-Valyl-tRNA(Val) + 0.006 L-Tryptophanyl-tRNA(Trp) + 0.019 L-Tyrosyl-tRNA(Tyr) + 0.41 ATP => 0.012 TRNA(Met) + 0.001 L-Methionine + 0.001 Formate + 0.821 GDP + 1.231 Phosphate + 1.642 H+ + 0.026 TRNA(Ala) + 0.004 TRNA(Cys) + 0.025 TRNA(Asp) + 0.033 TRNA (Glu) + 0.025 TRNA(Phe) + 0.025 TRNA(Gly) + 0.01 TRNA(His) + 0.025 TRNA(Ile) + 0.024 TRNA(Lys) + 0.036 TRNA(Leu) + 0.014 TRNA Asn C10H17O10PR2 + 0.015 TRNA(Pro) + 0.022 TRNA(Gln) + 0.022 TRNA(Arg) + 0.023 TRNA(Ser) + 0.02 TRNA(Thr) + 0.025 TRNA(Val) + 0.006 TRNA(Trp) + 0.019 TRNA(Tyr) + 0.41 capacity pm_translation + 0.41 ADP + 0.041 capacity pm_folding + macromolecule b4390 (P27278) in the cytosol. production reaction for b4390 (µmol), no gene assigned.
- 4 macromolecule b4390 (P27278) [cytosol] + 9.12384 fwd efficiency NMNAT_iso2_enzyme [cytosol] => 1.64 compartment density for c [cytosol] + 1.64 compartment density for cell [cell]. NMNAT_iso2_enzyme concentration (µmol), encoded by nadR.
- 0.001 N-Formylmethionyl-tRNA [cytosol] + 1.291 GTP [cytosol] + 4.518 H2O [cytosol] + 0.074 L-Alanyl-tRNA(Ala) [cytosol] + 0.003 L-Cysteinyl-tRNA(Cys) [cytosol] + 0.032 L-Aspartyl-tRNA(Asp) [cytosol] + 0.039 L-Glutamyl-tRNA(Glu) [cytosol] + 0.017 L-Phenylalanyl-tRNA(Phe) [cytosol] + 0.036 Glycyl-tRNA(Gly) [cytosol] + 0.003 L-Histidyl-tRNA(His) [cytosol] + 0.024 L-Isoleucyl-tRNA(Ile) [cytosol] + 0.028 L-Lysine-tRNA (Lys) [cytosol] + 0.057 L-Leucyl-tRNA(Leu) [cytosol] + 0.023 L-Methionyl-tRNA (Met) [cytosol] + 0.031 L-Asparaginyl-tRNA(Asn) [cytosol] + 0.029 L-Prolyl-tRNA(Pro) [cytosol] + 0.043 L-Glutaminyl-tRNA(Gln) [cytosol] + 0.049 L-Arginyl-tRNA(Arg) [cytosol] + 0.037 L-Seryl-tRNA(Ser) [cytosol] + 0.038 L-Threonyl-tRNA(Thr) [cytosol] + 0.033 L-Valyl-tRNA(Val) [cytosol] + 0.02 L-Tryptophanyl-tRNA(Trp) [cytosol] + 0.029 L-Tyrosyl-tRNA(Tyr) [cytosol] + 3.225 ATP [cytosol] => 0.024 TRNA(Met) [cytosol] + 0.001 L-Methionine [cytosol] + 0.001 Formate [cytosol] + 1.291 GDP [cytosol] + 4.516 Phosphate [cytosol] + 5.162 H+ [cytosol] + 0.074 TRNA(Ala) [cytosol] + 0.003 TRNA(Cys) [cytosol] + 0.032 TRNA(Asp) [cytosol] + 0.039 TRNA (Glu) [cytosol] + 0.017 TRNA(Phe) [cytosol] + 0.036 TRNA(Gly) [cytosol] + 0.003 TRNA(His) [cytosol] + 0.024 TRNA(Ile) [cytosol] + 0.028 TRNA(Lys) [cytosol] + 0.057 TRNA(Leu) [cytosol] + 0.031 TRNA Asn C10H17O10PR2 [cytosol] + 0.029 TRNA(Pro) [cytosol] + 0.043 TRNA(Gln) [cytosol] + 0.049 TRNA(Arg) [cytosol] + 0.037 TRNA(Ser) [cytosol] + 0.038 TRNA(Thr) [cytosol] + 0.033 TRNA(Val) [cytosol] + 0.02 TRNA(Trp) [cytosol] + 0.029 TRNA(Tyr) [cytosol] + 0.645 capacity pm_translation [cytosol] + 3.225 ADP [cytosol] + 0.0645 capacity pm_folding [cytosol] + 0.645 capacity pm_secretion [cytosol] + macromolecule b4392 (P0AGC3) [periplasm]. production reaction for b4392 (µmol), no gene assigned.
- macromolecule b4392 (P0AGC3) [periplasm] + 34.7688 fwd efficiency MLTGY4pp_iso8_enzyme [cytosol] => 0.645 compartment density for p [periplasm] + 0.645 compartment density for cell [cell]. MLTGY4pp_iso8_enzyme concentration (µmol), encoded by slt.
- macromolecule b4392 (P0AGC3) [periplasm] + 34.7688 fwd efficiency MLTGY1pp_iso8_enzyme [cytosol] => 0.645 compartment density for p [periplasm] + 0.645 compartment density for cell [cell]. MLTGY1pp_iso8_enzyme concentration (µmol), encoded by slt.
- macromolecule b4392 (P0AGC3) [periplasm] + 34.7688 fwd efficiency MLTGY3pp_iso8_enzyme [cytosol] => 0.645 compartment density for p [periplasm] + 0.645 compartment density for cell [cell]. MLTGY3pp_iso8_enzyme concentration (µmol), encoded by slt.
- macromolecule b4392 (P0AGC3) [periplasm] + 34.7688 fwd efficiency MLTGY2pp_iso8_enzyme [cytosol] => 0.645 compartment density for p [periplasm] + 0.645 compartment density for cell [cell]. MLTGY2pp_iso8_enzyme concentration (µmol), encoded by slt.
- 0.001 N-Formylmethionyl-tRNA + 0.341 GTP + 0.513 H2O + 0.024 L-Alanyl-tRNA(Ala) + 0.002 L-Cysteinyl-tRNA(Cys) + 0.004 L-Aspartyl-tRNA(Asp) + 0.015 L-Glutamyl-tRNA(Glu) + 0.007 L-Phenylalanyl-tRNA(Phe) + 0.015 Glycyl-tRNA(Gly) + 0.005 L-Histidyl-tRNA(His) + 0.012 L-Isoleucyl-tRNA(Ile) + 0.004 L-Lysine-tRNA (Lys) + 0.01 L-Leucyl-tRNA(Leu) + 0.002 L-Methionyl-tRNA (Met) + 0.005 L-Asparaginyl-tRNA(Asn) + 0.008 L-Prolyl-tRNA(Pro) + 0.006 L-Glutaminyl-tRNA(Gln) + 0.011 L-Arginyl-tRNA(Arg) + 0.011 L-Seryl-tRNA(Ser) + 0.008 L-Threonyl-tRNA(Thr) + 0.016 L-Valyl-tRNA(Val) + 0.002 L-Tryptophanyl-tRNA(Trp) + 0.003 L-Tyrosyl-tRNA(Tyr) + 0.001 Magnesium + 0.17 ATP => 0.003 TRNA(Met) + 0.001 L-Methionine + 0.001 Formate + 0.341 GDP + 0.511 Phosphate + 0.682 H+ + 0.024 TRNA(Ala) + 0.002 TRNA(Cys) + 0.004 TRNA(Asp) + 0.015 TRNA (Glu) + 0.007 TRNA(Phe) + 0.015 TRNA(Gly) + 0.005 TRNA(His) + 0.012 TRNA(Ile) + 0.004 TRNA(Lys) + 0.01 TRNA(Leu) + 0.005 TRNA Asn C10H17O10PR2 + 0.008 TRNA(Pro) + 0.006 TRNA(Gln) + 0.011 TRNA(Arg) + 0.011 TRNA(Ser) + 0.008 TRNA(Thr) + 0.016 TRNA(Val) + 0.002 TRNA(Trp) + 0.003 TRNA(Tyr) + 0.17 capacity pm_translation + 0.17 ADP + 0.017 capacity pm_folding + macromolecule b4394 (P39411) in the cytosol. production reaction for b4394 (µmol), no gene assigned.
- 2 macromolecule b4394 (P39411) [cytosol] + 33.7392 fwd efficiency NTP10_iso2_enzyme [cytosol] => 0.34 compartment density for c [cytosol] + 0.34 compartment density for cell [cell]. NTP10_iso2_enzyme concentration (µmol), encoded by yjjX.
- 2 macromolecule b4394 (P39411) [cytosol] + 33.7392 fwd efficiency NTP11_enzyme [cytosol] => 0.34 compartment density for c [cytosol] + 0.34 compartment density for cell [cell]. NTP11_enzyme concentration (µmol), encoded by yjjX.
- 2 macromolecule b4394 (P39411) [cytosol] + 33.7392 fwd efficiency NTP12_enzyme [cytosol] => 0.34 compartment density for c [cytosol] + 0.34 compartment density for cell [cell]. NTP12_enzyme concentration (µmol), encoded by yjjX.
- 0.001 N-Formylmethionyl-tRNA + 0.133 GTP + 0.201 H2O + 0.009 L-Alanyl-tRNA(Ala) + 0.001 L-Cysteinyl-tRNA(Cys) + 0.004 L-Aspartyl-tRNA(Asp) + 0.003 L-Glutamyl-tRNA(Glu) + 0.002 L-Phenylalanyl-tRNA(Phe) + 0.005 Glycyl-tRNA(Gly) + 0.002 L-Histidyl-tRNA(His) + 0.006 L-Isoleucyl-tRNA(Ile) + 0.007 L-Leucyl-tRNA(Leu) + 0.002 L-Methionyl-tRNA (Met) + 0.002 L-Asparaginyl-tRNA(Asn) + 0.001 L-Prolyl-tRNA(Pro) + 0.014 L-Glutaminyl-tRNA(Gln) + 0.002 L-Arginyl-tRNA(Arg) + 0.001 L-Threonyl-tRNA(Thr) + 0.004 L-Valyl-tRNA(Val) + 0.001 L-Tryptophanyl-tRNA(Trp) + 0.066 ATP => 0.003 TRNA(Met) + 0.001 L-Methionine + 0.001 Formate + 0.133 GDP + 0.199 Phosphate + 0.266 H+ + 0.009 TRNA(Ala) + 0.001 TRNA(Cys) + 0.004 TRNA(Asp) + 0.003 TRNA (Glu) + 0.002 TRNA(Phe) + 0.005 TRNA(Gly) + 0.002 TRNA(His) + 0.006 TRNA(Ile) + 0.007 TRNA(Leu) + 0.002 TRNA Asn C10H17O10PR2 + 0.001 TRNA(Pro) + 0.014 TRNA(Gln) + 0.002 TRNA(Arg) + 0.001 TRNA(Thr) + 0.004 TRNA(Val) + 0.001 TRNA(Trp) + 0.066 capacity pm_translation + 0.066 ADP + 0.0066 capacity pm_folding + macromolecule b4407 (O32583) in the cytosol. production reaction for b4407 (µmol), no gene assigned.